Glycine, serine and threonine metabolism - Arthrobacter sp. 24S4-2
KEGG pathway artz00260
Organism: Arthrobacter sp. 24S4-2 (Prokaryotes > Bacteria > Actinomycetota > Arthrobacter)
The steps and any description are KEGG's general ones. This genome's genes are matched to them by orthology.
Only part of this genome's gene assignments is listed here.
Class: Metabolism > Amino acid metabolism

[Glycine cleavage system (module M00621, complete in this genome)]
(1) Glycine + Lipoylprotein <=> [Protein]-S8-aminomethyldihydrolipoyllysine + CO2 (R03425, EC 1.4.4.2). Catalysed by glycine cleavage system P protein (glycine dehydrogenase): gcvP (FCN77_04300), gcvP (FCN77_22580).
(2) [Protein]-S8-aminomethyldihydrolipoyllysine + Tetrahydrofolate <=> Dihydrolipoylprotein + 5,10-Methylenetetrahydrofolate + Ammonia (R04125, EC 2.1.2.10). Catalysed by glycine cleavage system T protein (aminomethyltransferase): gcvT (FCN77_04305), gcvT (FCN77_22575).
(3) Dihydrolipoylprotein => Lipoylprotein. Dihydrolipoylprotein + NAD+ <=> Lipoylprotein + NADH + H+ (R03815, EC 1.8.1.4). Catalysed by dihydrolipoyl dehydrogenase: lpdA (FCN77_09025).
(4) From the substrate of step 2: Glycine + Tetrahydrofolate => Ammonia + 5,10-Methylenetetrahydrofolate. Glycine + Tetrahydrofolate + NAD+ <=> 5,10-Methylenetetrahydrofolate + Ammonia + CO2 + NADH + H+ (R01221, EC 1.4.1.27). Catalysed by glycine cleavage system P protein (glycine dehydrogenase): gcvP; dihydrolipoyl dehydrogenase: lpdA; glycine cleavage system T protein (aminomethyltransferase): gcvT; glycine cleavage system H protein: gcvH (FCN77_04310), gcvH (FCN77_08680), gcvH (FCN77_22570).

[Threonine biosynthesis, aspartate => homoserine => threonine (module M00018, partly present)]
(1) L-Aspartate => 4-Phospho-L-aspartate. Reaction R00480.
(2) 4-Phospho-L-aspartate => L-Aspartate 4-semialdehyde. L-Aspartate 4-semialdehyde + Orthophosphate + NADP+ <=> 4-Phospho-L-aspartate + NADPH + H+ (R02291, EC 1.2.1.11). Catalysed by aspartate-semialdehyde dehydrogenase: asd (FCN77_19250).
(3) L-Aspartate 4-semialdehyde <=> L-Homoserine. Reaction R01773 or R01775.
(4) L-Homoserine => O-Phospho-L-homoserine. ATP + L-Homoserine <=> ADP + O-Phospho-L-homoserine (R01771, EC 2.7.1.39). Catalysed by homoserine kinase: FCN77_17055.
(5) O-Phospho-L-homoserine => L-Threonine. O-Phospho-L-homoserine + H2O <=> L-Threonine + Orthophosphate (R01466, EC 4.2.3.1). Catalysed by threonine synthase: FCN77_17060.

[Serine biosynthesis, glycerate-3P => serine (module M00020, partly present)]
(1) 3-Phospho-D-glycerate <=> 3-Phosphonooxypyruvate. Reaction R01513.
(2) 3-Phosphonooxypyruvate <=> O-Phospho-L-serine. O-Phospho-L-serine + 2-Oxoglutarate <=> 3-Phosphonooxypyruvate + L-Glutamate (R04173, EC 2.6.1.52). Catalysed by phosphoserine aminotransferase: FCN77_04430.
(3) O-Phospho-L-serine => L-Serine. O-Phospho-L-serine + H2O <=> L-Serine + Orthophosphate (R00582, EC 3.1.3.3). Catalysed by phosphoserine phosphatase: serB (FCN77_13915).

[Further reactions]
* Sarcosine => Glycine. Sarcosine + H2O + Oxygen <=> Glycine + Formaldehyde + Hydrogen peroxide (R00610, EC 1.5.3.1). Catalysed by sarcosine oxidase: FCN77_00410.
* Glycine <=> L-Serine. 5,10-Methylenetetrahydrofolate + Glycine + H2O <=> Tetrahydrofolate + L-Serine (R00945, EC 2.1.2.1). Catalysed by glycine hydroxymethyltransferase: FCN77_22565.
* Choline => Betaine aldehyde. Choline + Acceptor <=> Betaine aldehyde + Reduced acceptor (R01025, EC 1.1.99.1). Catalysed by choline dehydrogenase: betA (FCN77_23420).
* Aminoacetone => Methylglyoxal. Aminoacetone + H2O + Oxygen <=> Methylglyoxal + Ammonia + Hydrogen peroxide (R02529, EC 1.4.3.21). Catalysed by primary-amine oxidase: FCN77_09850, FCN77_22130.
* D-Glycerate => 2-Phospho-D-glycerate. D-Glycerate + ATP <=> 2-Phospho-D-glycerate + ADP (R08572, EC 2.7.1.165). Catalysed by glycerate 2-kinase: FCN77_00655.
* 2-Phospho-D-glycerate <=> 3-Phospho-D-glycerate (R01518, EC 5.4.2.11). Catalysed by 2,3-bisphosphoglycerate-dependent phosphoglycerate mutase: FCN77_01090, FCN77_04055.

[Modules complete in this genome]
* Glycine cleavage system (M00621)
